Pantothenate and CoA biosynthesis in an organism or community that the file does not name
Subsystem of M_xanthus_V3_hdca_efflux_Alone_C (BondonMickael/M_xanthus-E_coli-Predation), a genome-scale metabolic model of an organism or community that the file does not name. It holds 12 reactions and 10 genes.
The model file names no subsystems; reactions are grouped by the subsystem or pathway that their identifiers have in BiGG, VMH, KEGG or MetaCyc, so a group may be only a fragment of its pathway.

- apo-ACP + CoA <=> ACP + H+ + Adenosine 3-5-bisphosphate in the cytosol. CoA:apo-[acyl-carrier-protein] pantetheinephosphotransferase (EC 2.7.8.7, 2.7.8.-), encoded by MXAN_4350. Rhea 12071; KEGG R01625; MetaNetX MNXR107095, MNXR95403.
- ATP + PAN => 4-phosphopantothenate + ADP + H+ in the cytosol. ATP:pantothenate 4'-phosphotransferase (EC 2.7.1.33), encoded by MXAN_4151 or MXAN_2325. Rhea 16376, 16374; KEGG R03018; MetaNetX MNXR139165, MNXR103050.
- 4-phosphopantothenate + CTP + L-Cysteine => (R)-4'-Phosphopantothenoyl-L-cysteine + CMP + H+ + PPi in the cytosol. (R)-4'-Phosphopantothenate:L-cysteine ligase [c] (EC 6.3.2.5), encoded by MXAN_4395. Rhea 19398, 19400; KEGG R04231; MetaNetX MNXR103119.
- (R)-4'-Phosphopantothenoyl-L-cysteine + H+ => CO2 + Phosphopantetheine in the cytosol. N-[(R)-4'-Phosphopantothenoyl]-L-cysteine carboxy-lyase (EC 4.1.1.36), encoded by MXAN_4395. Rhea 16794, 16796; KEGG R03269; MetaNetX MNXR141985, MNXR103098.
- ATP + H+ + Phosphopantetheine => Dephospho-CoA + PPi in the cytosol. ATP:pantetheine-4'-phosphate adenylyltransferase (EC 2.7.7.3), encoded by MXAN_3385 and MXAN_5358. Rhea 19804, 19802; KEGG R03035; MetaNetX MNXR141973, MNXR138056.
- ATP + Dephospho-CoA => ADP + CoA + H+ in the cytosol. ATP:dephospho-CoA 3'-phosphotransferase (EC 2.7.1.24), encoded by MXAN_3021. Rhea 18248, 18246; KEGG R00130; MetaNetX MNXR97762.
- 4-phosphopantothenate + ATP + L-Cysteine => (R)-4'-Phosphopantothenoyl-L-cysteine + AMP + H+ + PPi in the cytosol. (R)-4'-Phosphopantothenate:L-cysteine ligase (EC 6.3.2.5, 6.3.2.51), encoded by MXAN_4395. Rhea 25159, 25157; KEGG R04230; MetaNetX MNXR103120.
- ATP + N-Pantothenoylcysteine => (R)-4'-Phosphopantothenoyl-L-cysteine + ADP + H+ in the cytosol. ATP:pantothenate 4'-phosphotransferase (EC 2.7.1.33), encoded by MXAN_4151 or MXAN_2325. KEGG R04391; MetaNetX MNXR95866.
- NADP + Pantoate <=> 2-Dehydropantoate + H+ + NADPH in the cytosol. (R)-Pantoate:NADP+ 2-oxidoreductase (EC 1.1.1.169), encoded by MXAN_3121. Rhea 16236, 16235; KEGG R02472; MetaNetX MNXR141943, MNXR97779.
- 3-Methyl-2-oxobutanoate + H2O + 5-10-Methylenetetrahydrofolate <=> 2-Dehydropantoate + Tetrahydrofolate in the cytosol. 5,10-Methylenetetrahydrofolate:3-methyl-2-oxobutanoate hydroxymethyltransferase [c] (EC 2.1.2.11), encoded by MXAN_2055. Rhea 11827; KEGG R01226; MetaNetX MNXR141870, MNXR139028.
- H+ + N-Pantothenoylcysteine <=> CO2 + Pantetheine in the cytosol. N-((R)-Pantothenoyl)-L-cysteine carboxy-lyase (EC 4.1.1.30), encoded by xx.
- ATP + Pantetheine => ADP + H+ + Phosphopantetheine in the cytosol. ATP:pantothenate 4'-phosphotransferase (EC 2.7.1.33, 2.7.1.34), encoded by MXAN_4151 or MXAN_2325. Rhea 22475; KEGG R02971; MetaNetX MNXR141971, MNXR138055.